Pathway: Sulfur cycle - Colletotrichum destructivum
KEGG pathway cdet01320
Organism: Colletotrichum destructivum (Eukaryotes > Fungi > Ascomycetes > Sordariomycetes)
Genes are placed on KEGG's reference pathway by orthology. The organism may not use every step.
Class: Pathway map

[Assimilatory sulfate reduction, sulfate => H2S (module M00176, complete in this genome)]
Step 1: Sulfate => Adenylyl sulfate. ATP + Sulfate <=> Diphosphate + Adenylyl sulfate (R00529, EC 2.7.7.4). Catalysed by sulfate adenylyltransferase: CDEST_14596 (87951096).
Step 2: Adenylyl sulfate => 3'-Phosphoadenylyl sulfate. ATP + Adenylyl sulfate <=> ADP + 3'-Phosphoadenylyl sulfate (R00509, EC 2.7.1.25). Catalysed by adenylylsulfate kinase: CDEST_03369 (87939872).
Step 3: 3'-Phosphoadenylyl sulfate => Sulfite. Thioredoxin + 3'-Phosphoadenylyl sulfate <=> Thioredoxin disulfide + Sulfite + Adenosine 3',5'-bisphosphate (R02021, EC 1.8.4.8). Catalysed by phosphoadenosine phosphosulfate reductase: CDEST_07935 (87944438).
Step 4: Sulfite => Hydrogen sulfide. Hydrogen sulfide + 3 NADP+ + 3 H2O <=> Sulfite + 3 NADPH + 3 H+ (R00858, EC 1.8.1.2). Catalysed by sulfite reductase (NADPH) flavoprotein alpha-component: CDEST_08848 (87945351); sulfite reductase (NADPH) hemoprotein beta-component: CDEST_05503 (87942006).

[Further reactions]
  Hydrogen sulfide => L-Cysteine. O-Acetyl-L-serine + Hydrogen sulfide <=> L-Cysteine + Acetate (R00897, EC 2.5.1.47). Catalysed by cysteine synthase: CDEST_01210 (87937713), CDEST_12262 (87948762); O-acetylhomoserine/O-acetylserine sulfhydrylase: CDEST_06326 (87942829), CDEST_09285 (87945788), CDEST_11468 (87947968).

[Modules complete in this genome]
  Assimilatory sulfate reduction, sulfate => H2S (M00176)
